Organism: Homo sapiens
Category: Metabolic

Reactions and transport:
1. NADH + Dihydroxyacetone phosphate + Hydrogen Ion => NAD + Glycerol 3-phosphate; catalysed by Glycerol-3-phosphate dehydrogenase [NAD(+)], cytoplasmic (GPD1)
2. Palmityl-CoA + Glycerol 3-phosphate => Coenzyme A + LPA(16:0/0:0); catalysed by Glycerol-3-phosphate acyltransferase 1, mitochondrial (GPAM)
3. Eicosanoyl-CoA + LPA(16:0/0:0) => Coenzyme A + PA(16:0/20:0); catalysed by 1-acyl-sn-glycerol-3-phosphate acyltransferase alpha (AGPAT1)
4. Water + PA(16:0/20:0) => DG(16:0/20:0/0:0) + Phosphate; catalysed by Phosphatidate phosphatase LPIN1 (LPIN1)
5. Tetracosanoyl-CoA + DG(16:0/20:0/0:0) => Coenzyme A + TG(16:0/20:0/24:0); catalysed by Diacylglycerol O-acyltransferase 1 (DGAT1)

Linked pathways:
Glycolysis via Dihydroxyacetone phosphate

Proteins:
Glycerol-3-phosphate acyltransferase 1, mitochondrial (GPAM, Q9HCL2); Glycerol-3-phosphate dehydrogenase [NAD(+)], cytoplasmic (GPD1, P21695); 1-acyl-sn-glycerol-3-phosphate acyltransferase alpha (AGPAT1, Q99943); Diacylglycerol O-acyltransferase 1 (DGAT1, O75907); Phosphatidate phosphatase LPIN1 (LPIN1, Q14693)

Metabolites:
Coenzyme A; DG(16:0/20:0/0:0); Dihydroxyacetone phosphate; Eicosanoyl-CoA; Glycerol 3-phosphate; Hydrogen Ion; LPA(16:0/0:0); NAD; NADH; PA(16:0/20:0); Palmityl-CoA; Phosphate; TG(16:0/20:0/24:0); Tetracosanoyl-CoA; Water

Summary:
A triglyceride (TG, triacylglycerol, TAG, or triacylglyceride) is an ester derived from glycerol and three fatty acids. Triglycerides are the main constituents of body fat in humans and other animals, as well as vegetable fat. They are also present in the blood to enable the bidirectional transference of adipose fat and blood glucose from the liver, and are a major component of human skin oils. (Wikipedia) De novo biosynthesis of triglycerides is also known as the phosphatidic acid pathway, and it is mainly associated with the liver and adipose tissue. All membrane-localized enzymes are coloured dark green in the image. First, dihydroxyacetone phosphate (or glycerone phosphate) from glycolysis is used by the cytosolic enzyme glycerol-3-phosphate dehydrogenase [NAD(+)] to synthesize sn-glycerol 3-phosphate. Second, the mitochondrial outer membrane enzyme glycerol-3-phosphate acyltransferase esterifies an acyl-group to the sn-1 position of sn-glycerol 3-phosphate to form 1-acyl-sn-glycerol 3-phosphate (lysophosphatidic acid or LPA). The next three steps are localized to the endoplasmic reticulum membrane. The enzyme 1-acyl-sn-glycerol-3-phosphate acyltransferase converts LPA into phosphatidic acid (1,2-diacyl-sn-glycerol 3-phosphate) by esterifying an acyl-group to the sn-2 position of the glycerol backbone. Next, magnesium-dependent phosphatidate phosphatase catalyzes the conversion of phosphatidic acid into diacylglycerol. Last, the enzyme diacylglycerol O-acyltransferase synthesizes triacylglycerol from diacylglycerol and a fatty acyl-CoA.

References:
PMID 18238778, PMID 21873652, PMID 16214399, PMID 8944226, PMID 24549054, PMID 7772607, PMID 14702039, PMID 17974005

Pathway: De Novo Triacylglycerol Biosynthesis TG(16:0/20:0/24:0) (SMP0017695, PW018570)